Biosynthesis of amino acids - Cutibacterium acnes C1
KEGG pathway pacc01230
Organism: Cutibacterium acnes C1 (Prokaryotes > Bacteria > Actinomycetota > Cutibacterium)
Derived from the reference map by orthology, which does not show that the pathway is active here.
Class: Pathway map

This map presents a modular architecture of the biosynthesis pathways of twenty amino acids, which may be viewed as consisting of the core part and its extensions. The core part is the KEGG module for conversion of three-carbon compounds from glyceraldehyde-3P to pyruvate, together with the pathways around serine and glycine. This KEGG module is the most conserved one in the KEGG MODULE database and is found in almost all the completely sequenced genomes. The extensions are the pathways containing the reaction modules RM001, RM033, RM032, and RM002 for biosynthesis of branched-chain amino acids (left) and basic amino acids (bottom), and the pathways for biosynthesis of histidine and aromatic amino acids (top right). It is interesting to note that the so-called essential amino acids that cannot be synthesized in human and other organisms generally appear in these extensions. Furthermore, the bottom extension of basic amino acids appears to be most divergent containing multiple pathways for lysine biosynthesis and multiple gene sets for arginine biosynthesis.

Lysine biosynthesis, succinyl-DAP pathway, aspartate => lysine (module M00016, complete in this genome)
Step 1: L-Aspartate => 4-Phospho-L-aspartate. ATP + L-Aspartate <=> ADP + 4-Phospho-L-aspartate (R00480, EC 2.7.2.4). Catalysed by aspartate kinase: PAC1_10935.
Step 2: 4-Phospho-L-aspartate => L-Aspartate 4-semialdehyde. L-Aspartate 4-semialdehyde + Orthophosphate + NADP+ <=> 4-Phospho-L-aspartate + NADPH + H+ (R02291, EC 1.2.1.11). Catalysed by aspartate-semialdehyde dehydrogenase: PAC1_01645.
Step 3: L-Aspartate 4-semialdehyde => (2S,4S)-4-Hydroxy-2,3,4,5-tetrahydrodipicolinate. L-Aspartate 4-semialdehyde + Pyruvate <=> (2S,4S)-4-Hydroxy-2,3,4,5-tetrahydrodipicolinate + H2O (R10147, EC 4.3.3.7). Catalysed by 4-hydroxy-tetrahydrodipicolinate synthase: PAC1_03340, PAC1_10205.
Step 4: (2S,4S)-4-Hydroxy-2,3,4,5-tetrahydrodipicolinate => 2,3,4,5-Tetrahydrodipicolinate. 2,3,4,5-Tetrahydrodipicolinate + NAD+ + H2O <=> (2S,4S)-4-Hydroxy-2,3,4,5-tetrahydrodipicolinate + NADH + H+ (R04198, EC 1.17.1.8). Catalysed by 4-hydroxy-tetrahydrodipicolinate reductase: PAC1_07755. Alternatively: 2,3,4,5-Tetrahydrodipicolinate + NADP+ + H2O <=> (2S,4S)-4-Hydroxy-2,3,4,5-tetrahydrodipicolinate + NADPH + H+ (R04199, EC 1.17.1.8). Catalysed by 4-hydroxy-tetrahydrodipicolinate reductase: PAC1_07755.
Step 5: 2,3,4,5-Tetrahydrodipicolinate => N-Succinyl-2-L-amino-6-oxoheptanedioate. Succinyl-CoA + 2,3,4,5-Tetrahydrodipicolinate + H2O <=> CoA + N-Succinyl-2-L-amino-6-oxoheptanedioate (R04365, EC 2.3.1.117). Catalysed by 2,3,4,5-tetrahydropyridine-2,6-dicarboxylate N-succinyltransferase: PAC1_03285.
Step 6: N-Succinyl-2-L-amino-6-oxoheptanedioate => N-Succinyl-LL-2,6-diaminoheptanedioate. N-Succinyl-LL-2,6-diaminoheptanedioate + 2-Oxoglutarate <=> N-Succinyl-2-L-amino-6-oxoheptanedioate + L-Glutamate (R04475, EC 2.6.1.17). Catalysed by acetylornithine/N-succinyldiaminopimelate aminotransferase: PAC1_07075.
Step 7: N-Succinyl-LL-2,6-diaminoheptanedioate => LL-2,6-Diaminoheptanedioate. N-Succinyl-LL-2,6-diaminoheptanedioate + H2O <=> Succinate + LL-2,6-Diaminoheptanedioate (R02734, EC 3.5.1.18). Catalysed by succinyl-diaminopimelate desuccinylase: PAC1_03310.
Step 8: LL-2,6-Diaminoheptanedioate <=> meso-2,6-Diaminoheptanedioate (R02735, EC 5.1.1.7). Catalysed by diaminopimelate epimerase: dapF (PAC1_05355).
Step 9: meso-2,6-Diaminoheptanedioate => L-Lysine. meso-2,6-Diaminoheptanedioate <=> L-Lysine + CO2 (R00451, EC 4.1.1.20). Catalysed by diaminopimelate decarboxylase: PAC1_06570.

Histidine biosynthesis, PRPP => histidine (module M00026, complete in this genome)
Step 1: 5-Phospho-alpha-D-ribose 1-diphosphate => 1-(5-Phospho-D-ribosyl)-ATP. 1-(5-Phospho-D-ribosyl)-ATP + Diphosphate <=> ATP + 5-Phospho-alpha-D-ribose 1-diphosphate (R01071, EC 2.4.2.17). Catalysed by ATP phosphoribosyltransferase: hisG (PAC1_07430).
Step 2: 1-(5-Phospho-D-ribosyl)-ATP => Phosphoribosyl-AMP. 1-(5-Phospho-D-ribosyl)-ATP + H2O <=> Phosphoribosyl-AMP + Diphosphate (R04035, EC 3.6.1.31). Catalysed by phosphoribosyl-ATP pyrophosphohydrolase: hisE (PAC1_07435).
Step 3: Phosphoribosyl-AMP => 5-(5-Phospho-D-ribosylaminoformimino)-1-(5-phosphoribosyl)-imidazole-4-carboxamide. Phosphoribosyl-AMP + H2O <=> 5-(5-Phospho-D-ribosylaminoformimino)-1-(5-phosphoribosyl)-imidazole-4-carboxamide (R04037, EC 3.5.4.19). Catalysed by phosphoribosyl-AMP cyclohydrolase: hisI (PAC1_05895).
Step 4: 5-(5-Phospho-D-ribosylaminoformimino)-1-(5-phosphoribosyl)-imidazole-4-carboxamide <=> N-(5'-Phospho-D-1'-ribulosylformimino)-5-amino-1-(5''-phospho-D-ribosyl)-4-imidazolecarboxamide (R04640, EC 5.3.1.16). Catalysed by phosphoribosyl isomerase A: PAC1_06045.
Step 5: N-(5'-Phospho-D-1'-ribulosylformimino)-5-amino-1-(5''-phospho-D-ribosyl)-4-imidazolecarboxamide => D-erythro-1-(Imidazol-4-yl)glycerol 3-phosphate. N-(5'-Phospho-D-1'-ribulosylformimino)-5-amino-1-(5''-phospho-D-ribosyl)-4-imidazolecarboxamide + L-Glutamine <=> D-erythro-1-(Imidazol-4-yl)glycerol 3-phosphate + 1-(5'-Phosphoribosyl)-5-amino-4-imidazolecarboxamide + L-Glutamate (R04558, EC 4.3.2.10). Catalysed by imidazole glycerol-phosphate synthase subunit HisF: PAC1_07230; imidazole glycerol-phosphate synthase subunit HisH: PAC1_06040.
Step 6: D-erythro-1-(Imidazol-4-yl)glycerol 3-phosphate => 3-(Imidazol-4-yl)-2-oxopropyl phosphate. D-erythro-1-(Imidazol-4-yl)glycerol 3-phosphate <=> 3-(Imidazol-4-yl)-2-oxopropyl phosphate + H2O (R03457, EC 4.2.1.19). Catalysed by imidazoleglycerol-phosphate dehydratase: hisB (PAC1_06035).
Step 7: 3-(Imidazol-4-yl)-2-oxopropyl phosphate => L-Histidinol phosphate. L-Histidinol phosphate + 2-Oxoglutarate <=> 3-(Imidazol-4-yl)-2-oxopropyl phosphate + L-Glutamate (R03243, EC 2.6.1.9). Catalysed by histidinol-phosphate aminotransferase: PAC1_00165, PAC1_06030.
Step 8: L-Histidinol phosphate => L-Histidinol. L-Histidinol phosphate + H2O <=> L-Histidinol + Orthophosphate (R03013, EC 3.1.3.15). Catalysed by histidinol-phosphatase: PAC1_06635.
Step 9: L-Histidinol => L-Histidinal. L-Histidinol + NAD+ <=> L-Histidinal + NADH + H+ (R03012, EC 1.1.1.23). Catalysed by histidinol dehydrogenase: hisD (PAC1_06025).
Step 10: L-Histidinal => L-Histidine. L-Histidinal + H2O + NAD+ <=> L-Histidine + NADH + H+ (R01163, EC 1.1.1.23). Catalysed by histidinol dehydrogenase: hisD.

Glycolysis, core module involving three-carbon compounds (module M00002, complete in this genome)
Step 1: Glycerone phosphate <=> D-Glyceraldehyde 3-phosphate. D-Glyceraldehyde 3-phosphate <=> Glycerone phosphate (R01015, EC 5.3.1.1). Catalysed by triosephosphate isomerase (TIM): tpiA (PAC1_04380).
Step 2: D-Glyceraldehyde 3-phosphate <=> 3-Phospho-D-glyceroyl phosphate. D-Glyceraldehyde 3-phosphate + Orthophosphate + NAD+ <=> 3-Phospho-D-glyceroyl phosphate + NADH + H+ (R01061, EC 1.2.1.12). Catalysed by glyceraldehyde 3-phosphate dehydrogenase (phosphorylating): PAC1_04370.
Step 3: 3-Phospho-D-glyceroyl phosphate <=> 3-Phospho-D-glycerate. ATP + 3-Phospho-D-glycerate <=> ADP + 3-Phospho-D-glyceroyl phosphate (R01512, EC 2.7.2.3). Catalysed by phosphoglycerate kinase: pgk (PAC1_04375).
Step 4: 3-Phospho-D-glycerate <=> 2-Phospho-D-glycerate. 2-Phospho-D-glycerate <=> 3-Phospho-D-glycerate (R01518, EC 5.4.2.11). Catalysed by 2,3-bisphosphoglycerate-dependent phosphoglycerate mutase: PAC1_01865, PAC1_04340.
Step 5: 2-Phospho-D-glycerate <=> Phosphoenolpyruvate. 2-Phospho-D-glycerate <=> Phosphoenolpyruvate + H2O (R00658, EC 4.2.1.11). Catalysed by enolase 1/2/3: eno (PAC1_02825).
Step 6: Phosphoenolpyruvate => Pyruvate. ATP + Pyruvate <=> ADP + Phosphoenolpyruvate (R00200, EC 2.7.1.40). Catalysed by pyruvate kinase: PAC1_04145.

Threonine biosynthesis, aspartate => homoserine => threonine (module M00018, complete in this genome)
Step 1: L-Aspartate => 4-Phospho-L-aspartate. Reaction R00480 (PAC1_10935), as in step 1 of module M00016.
Step 2: 4-Phospho-L-aspartate => L-Aspartate 4-semialdehyde. Reaction R02291 (PAC1_01645), as in step 2 of module M00016.
Step 3: L-Aspartate 4-semialdehyde => L-Homoserine. L-Homoserine + NAD+ <=> L-Aspartate 4-semialdehyde + NADH + H+ (R01773, EC 1.1.1.3). Catalysed by homoserine dehydrogenase: PAC1_06565. Alternatively: L-Homoserine + NADP+ <=> L-Aspartate 4-semialdehyde + NADPH + H+ (R01775, EC 1.1.1.3). Catalysed by homoserine dehydrogenase: PAC1_06565.
Step 4: L-Homoserine => O-Phospho-L-homoserine. ATP + L-Homoserine <=> ADP + O-Phospho-L-homoserine (R01771, EC 2.7.1.39). Catalysed by homoserine kinase: PAC1_06555.
Step 5: O-Phospho-L-homoserine => L-Threonine. O-Phospho-L-homoserine + H2O <=> L-Threonine + Orthophosphate (R01466, EC 4.2.3.1). Catalysed by threonine synthase: PAC1_06560.

Ornithine biosynthesis, glutamate => ornithine (module M00028, complete in this genome)
Step 1: L-Glutamate => N-Acetyl-L-glutamate. Acetyl-CoA + L-Glutamate <=> CoA + N-Acetyl-L-glutamate (R00259, EC 2.3.1.1). Catalysed by glutamate N-acetyltransferase / amino-acid N-acetyltransferase: PAC1_07085.
Step 2: N-Acetyl-L-glutamate => N-Acetyl-L-glutamate 5-phosphate. ATP + N-Acetyl-L-glutamate <=> ADP + N-Acetyl-L-glutamate 5-phosphate (R02649, EC 2.7.2.8). Catalysed by acetylglutamate kinase: PAC1_07080.
Step 3: N-Acetyl-L-glutamate 5-phosphate => N-Acetyl-L-glutamate 5-semialdehyde. N-Acetyl-L-glutamate 5-semialdehyde + Orthophosphate + NADP+ <=> N-Acetyl-L-glutamate 5-phosphate + NADPH + H+ (R03443, EC 1.2.1.38). Catalysed by N-acetyl-gamma-glutamyl-phosphate reductase: PAC1_07090.
Step 4: N-Acetyl-L-glutamate 5-semialdehyde => N-Acetylornithine. N-Acetylornithine + 2-Oxoglutarate <=> N-Acetyl-L-glutamate 5-semialdehyde + L-Glutamate (R02283, EC 2.6.1.11). Catalysed by acetylornithine/N-succinyldiaminopimelate aminotransferase: PAC1_07075.
Step 5: N-Acetylornithine => L-Ornithine. N-Acetylornithine + L-Glutamate <=> L-Ornithine + N-Acetyl-L-glutamate (R02282, EC 2.3.1.35). Catalysed by glutamate N-acetyltransferase / amino-acid N-acetyltransferase: PAC1_07085.

Pentose phosphate pathway, non-oxidative phase, fructose-6P => ribose-5P (module M00007, complete in this genome)
Step 1: D-Fructose 6-phosphate + D-Glyceraldehyde 3-phosphate <=> D-Erythrose 4-phosphate + D-Xylulose 5-phosphate (R01067, EC 2.2.1.1). Catalysed by transketolase: PAC1_11830.
Step 2: D-Erythrose 4-phosphate + D-Fructose 6-phosphate <=> Sedoheptulose 7-phosphate + D-Glyceraldehyde 3-phosphate. Sedoheptulose 7-phosphate + D-Glyceraldehyde 3-phosphate <=> D-Erythrose 4-phosphate + D-Fructose 6-phosphate (R08575, EC 2.2.1.2). Catalysed by transaldolase: PAC1_02315.
Step 3: Sedoheptulose 7-phosphate + D-Glyceraldehyde 3-phosphate <=> D-Ribose 5-phosphate + D-Xylulose 5-phosphate (R01641, EC 2.2.1.1). Catalysed by transketolase: PAC1_11830.
Step 4: D-Xylulose 5-phosphate <=> D-Ribulose 5-phosphate. D-Ribulose 5-phosphate <=> D-Xylulose 5-phosphate (R01529, EC 5.1.3.1). Catalysed by ribulose-phosphate 3-epimerase: PAC1_06265.
Step 5: D-Ribulose 5-phosphate <=> D-Ribose 5-phosphate. D-Ribose 5-phosphate <=> D-Ribulose 5-phosphate (R01056, EC 5.3.1.6). Catalysed by ribose 5-phosphate isomerase B: PAC1_08355, PAC1_11860.

Serine biosynthesis, glycerate-3P => serine (module M00020, complete in this genome)
Step 1: 3-Phospho-D-glycerate <=> 3-Phosphonooxypyruvate. 3-Phospho-D-glycerate + NAD+ <=> 3-Phosphonooxypyruvate + NADH + H+ (R01513, EC 1.1.1.95). Catalysed by D-3-phosphoglycerate dehydrogenase / 2-oxoglutarate reductase: PAC1_06640.
Step 2: 3-Phosphonooxypyruvate <=> O-Phospho-L-serine. O-Phospho-L-serine + 2-Oxoglutarate <=> 3-Phosphonooxypyruvate + L-Glutamate (R04173, EC 2.6.1.52). Catalysed by phosphoserine aminotransferase: PAC1_02480.
Step 3: O-Phospho-L-serine => L-Serine. O-Phospho-L-serine + H2O <=> L-Serine + Orthophosphate (R00582, EC 3.1.3.3). Catalysed by phosphoserine phosphatase: PAC1_10460.

Citrate cycle, first carbon oxidation, oxaloacetate => 2-oxoglutarate (module M00010, complete in this genome)
Step 1: Oxaloacetate + Acetyl-CoA => Citrate. Citrate + CoA <=> Acetyl-CoA + H2O + Oxaloacetate (R00351, EC 2.3.3.1). Catalysed by citrate synthase: PAC1_07460, PAC1_11590.
Step 2: Citrate => Isocitrate. Citrate <=> cis-Aconitate + H2O (R01325, EC 4.2.1.3). Catalysed by aconitate hydratase A / 2-methylisocitrate dehydratase: PAC1_05565. Then: Isocitrate <=> cis-Aconitate + H2O (R01900, EC 4.2.1.3). Catalysed by aconitate hydratase A / 2-methylisocitrate dehydratase: PAC1_05565. Alternatively: Citrate <=> Isocitrate (R01324, EC 4.2.1.3). Catalysed by aconitate hydratase A / 2-methylisocitrate dehydratase: PAC1_05565.
Step 3: Isocitrate => 2-Oxoglutarate. Isocitrate + NADP+ <=> Oxalosuccinate + NADPH + H+ (R01899, EC 1.1.1.42). Catalysed by isocitrate dehydrogenase: PAC1_08940. Then: Oxalosuccinate <=> 2-Oxoglutarate + CO2 (R00268, EC 1.1.1.42). Catalysed by isocitrate dehydrogenase: PAC1_08940. Alternatively: Isocitrate + NADP+ <=> 2-Oxoglutarate + CO2 + NADPH + H+ (R00267, EC 1.1.1.42). Catalysed by isocitrate dehydrogenase: PAC1_08940.

Proline biosynthesis, glutamate => proline (module M00015, complete in this genome)
Step 1: L-Glutamate => L-Glutamyl 5-phosphate. ATP + L-Glutamate <=> ADP + L-Glutamyl 5-phosphate (R00239, EC 2.7.2.11). Catalysed by glutamate 5-kinase: PAC1_04455.
Step 2: L-Glutamyl 5-phosphate => L-Glutamate 5-semialdehyde. L-Glutamate 5-semialdehyde + Orthophosphate + NADP+ <=> L-Glutamyl 5-phosphate + NADPH + H+ (R03313, EC 1.2.1.41). Catalysed by glutamate-5-semialdehyde dehydrogenase: PAC1_04460.
Step 3: L-Glutamate 5-semialdehyde => (S)-1-Pyrroline-5-carboxylate. L-Glutamate 5-semialdehyde <=> (S)-1-Pyrroline-5-carboxylate + H2O (R03314). Non-enzymatic.
Step 4: (S)-1-Pyrroline-5-carboxylate => L-Proline. L-Proline + NADP+ <=> (S)-1-Pyrroline-5-carboxylate + NADPH + H+ (R01251, EC 1.5.1.2). Catalysed by pyrroline-5-carboxylate reductase: PAC1_01650.

Arginine biosynthesis, ornithine => arginine (module M00844, complete in this genome)
Step 1: Carbamoyl phosphate + L-Ornithine => L-Citrulline. Carbamoyl phosphate + L-Ornithine <=> Orthophosphate + L-Citrulline (R01398, EC 2.1.3.3). Catalysed by ornithine carbamoyltransferase: PAC1_03030.
Step 2: L-Citrulline + L-Aspartate => N-(L-Arginino)succinate. ATP + L-Citrulline + L-Aspartate <=> AMP + Diphosphate + N-(L-Arginino)succinate (R01954, EC 6.3.4.5). Catalysed by argininosuccinate synthase: PAC1_11195.
Step 3: N-(L-Arginino)succinate => L-Arginine + Fumarate. N-(L-Arginino)succinate <=> Fumarate + L-Arginine (R01086, EC 4.3.2.1). Catalysed by argininosuccinate lyase: PAC1_07070.

Cysteine biosynthesis, serine => cysteine (module M00021, complete in this genome)
Step 1: L-Serine => O-Acetyl-L-serine. L-Serine + Acetyl-CoA <=> O-Acetyl-L-serine + CoA (R00586, EC 2.3.1.30). Catalysed by serine O-acetyltransferase: PAC1_09075.
Step 2: O-Acetyl-L-serine + Hydrogen sulfide => L-Cysteine. O-Acetyl-L-serine + Hydrogen sulfide <=> L-Cysteine + Acetate (R00897, EC 2.5.1.47). Catalysed by cysteine synthase: PAC1_05075.

Valine/isoleucine biosynthesis, pyruvate => valine / 2-oxobutanoate => isoleucine (module M00019, partly present)
Step 1: Pyruvate => (S)-2-Acetolactate. (S)-2-Acetolactate + CO2 <=> 2 Pyruvate (R00226, EC 2.2.1.6). Catalysed by acetolactate synthase I/III small subunit: ilvH (PAC1_07215).
Step 2: (S)-2-Acetolactate <=> 3-Hydroxy-3-methyl-2-oxobutanoic acid (R05071, EC 1.1.1.86). Catalysed by ketol-acid reductoisomerase: PAC1_07210.
Step 3: 3-Hydroxy-3-methyl-2-oxobutanoic acid => (R)-2,3-Dihydroxy-3-methylbutanoate. (R)-2,3-Dihydroxy-3-methylbutanoate + NADP+ <=> 3-Hydroxy-3-methyl-2-oxobutanoic acid + NADPH + H+ (R04440, EC 1.1.1.86). Catalysed by ketol-acid reductoisomerase: PAC1_07210.
  Alternative to steps 2-3: (S)-2-Acetolactate => (R)-2,3-Dihydroxy-3-methylbutanoate. (R)-2,3-Dihydroxy-3-methylbutanoate + NADP+ <=> (S)-2-Acetolactate + NADPH + H+ (R04439, EC 1.1.1.86). Catalysed by ketol-acid reductoisomerase: PAC1_07210.
Step 4: (R)-2,3-Dihydroxy-3-methylbutanoate => 3-Methyl-2-oxobutanoic acid. Reaction R04441. No gene is listed for this step.
Step 5: 3-Methyl-2-oxobutanoic acid <=> L-Valine. L-Valine + 2-Oxoglutarate <=> 3-Methyl-2-oxobutanoic acid + L-Glutamate (R01214, EC 2.6.1.42). Catalysed by branched-chain amino acid aminotransferase: PAC1_07185.
Step 6: New starting compound: 2-Oxobutanoate => (S)-2-Aceto-2-hydroxybutanoate. Pyruvate + 2-Oxobutanoate <=> (S)-2-Aceto-2-hydroxybutanoate + CO2 (R08648, EC 2.2.1.6). Catalysed by acetolactate synthase I/III small subunit: ilvH.
Step 7: (S)-2-Aceto-2-hydroxybutanoate <=> (R)-3-Hydroxy-3-methyl-2-oxopentanoate (R05069, EC 1.1.1.86). Catalysed by ketol-acid reductoisomerase: PAC1_07210.
Step 8: (R)-3-Hydroxy-3-methyl-2-oxopentanoate => (R)-2,3-Dihydroxy-3-methylpentanoate. (R)-2,3-Dihydroxy-3-methylpentanoate + NADP+ <=> (R)-3-Hydroxy-3-methyl-2-oxopentanoate + NADPH + H+ (R05068, EC 1.1.1.86). Catalysed by ketol-acid reductoisomerase: PAC1_07210.
Step 9: (R)-2,3-Dihydroxy-3-methylpentanoate => (S)-3-Methyl-2-oxopentanoic acid. Reaction R05070. No gene is listed for this step.
Step 10: (S)-3-Methyl-2-oxopentanoic acid <=> L-Isoleucine. L-Isoleucine + 2-Oxoglutarate <=> (S)-3-Methyl-2-oxopentanoic acid + L-Glutamate (R02199, EC 2.6.1.42). Catalysed by branched-chain amino acid aminotransferase: PAC1_07185.

Shikimate pathway, phosphoenolpyruvate + erythrose-4P => chorismate (module M00022, partly present)
Step 1: Phosphoenolpyruvate + D-Erythrose 4-phosphate => 2-Dehydro-3-deoxy-D-arabino-heptonate 7-phosphate. Phosphoenolpyruvate + D-Erythrose 4-phosphate + H2O <=> 2-Dehydro-3-deoxy-D-arabino-heptonate 7-phosphate + Orthophosphate (R01826, EC 2.5.1.54). Catalysed by 3-deoxy-7-phosphoheptulonate synthase: PAC1_03775.
Step 2: 2-Dehydro-3-deoxy-D-arabino-heptonate 7-phosphate => 3-Dehydroquinate. 2-Dehydro-3-deoxy-D-arabino-heptonate 7-phosphate <=> 3-Dehydroquinate + Orthophosphate (R03083, EC 4.2.3.4). Catalysed by 3-dehydroquinate synthase: PAC1_06185.
Step 3: 3-Dehydroquinate => 3-Dehydroshikimate. 3-Dehydroquinate <=> 3-Dehydroshikimate + H2O (R03084, EC 4.2.1.10). Catalysed by 3-dehydroquinate dehydratase II: PAC1_08675.
Step 4: 3-Dehydroshikimate => Shikimate. Reaction R02413. No gene is listed for this step.
Step 5: Shikimate => Shikimate 3-phosphate. ATP + Shikimate <=> ADP + Shikimate 3-phosphate (R02412, EC 2.7.1.71). Catalysed by shikimate kinase: PAC1_06180.
Step 6: Shikimate 3-phosphate => 5-O-(1-Carboxyvinyl)-3-phosphoshikimate. Phosphoenolpyruvate + Shikimate 3-phosphate <=> Orthophosphate + 5-O-(1-Carboxyvinyl)-3-phosphoshikimate (R03460, EC 2.5.1.19). Catalysed by 3-phosphoshikimate 1-carboxyvinyltransferase: PAC1_06620.
Step 7: 5-O-(1-Carboxyvinyl)-3-phosphoshikimate => Chorismate. 5-O-(1-Carboxyvinyl)-3-phosphoshikimate <=> Chorismate + Orthophosphate (R01714, EC 4.2.3.5). Catalysed by chorismate synthase: PAC1_06175.

Tryptophan biosynthesis, chorismate => tryptophan (module M00023, partly present)
Step 1: Chorismate => Anthranilate. Reaction R00985 or R00986. No gene is listed for this step.
Step 2: Anthranilate => N-(5-Phospho-D-ribosyl)anthranilate. Reaction R01073. No gene is listed for this step.
Step 3: N-(5-Phospho-D-ribosyl)anthranilate <=> 1-(2-Carboxyphenylamino)-1-deoxy-D-ribulose 5-phosphate (R03509, EC 5.3.1.24). Catalysed by phosphoribosyl isomerase A: PAC1_06045.
Step 4: 1-(2-Carboxyphenylamino)-1-deoxy-D-ribulose 5-phosphate => Indoleglycerol phosphate. 1-(2-Carboxyphenylamino)-1-deoxy-D-ribulose 5-phosphate <=> Indoleglycerol phosphate + CO2 + H2O (R03508, EC 4.1.1.48). Catalysed by indole-3-glycerol phosphate synthase: PAC1_05915.
Step 5: Indoleglycerol phosphate => L-Tryptophan. L-Serine + Indoleglycerol phosphate <=> L-Tryptophan + D-Glyceraldehyde 3-phosphate + H2O (R02722, EC 4.2.1.20). Catalysed by tryptophan synthase alpha chain: PAC1_05925; tryptophan synthase beta chain: PAC1_05920.

Tyrosine biosynthesis, chorismate => HPP => tyrosine (module M00025, partly present)
Step 1: Chorismate <=> Prephenate (R01715, EC 5.4.99.5). Catalysed by chorismate mutase: PAC1_09080.
Step 2: Prephenate => 3-(4-Hydroxyphenyl)pyruvate. Prephenate + NAD+ <=> 3-(4-Hydroxyphenyl)pyruvate + CO2 + NADH + H+ (R01728, EC 1.3.1.12). Catalysed by prephenate dehydrogenase: PAC1_06310.
Step 3: 3-(4-Hydroxyphenyl)pyruvate => L-Tyrosine. L-Tyrosine + 2-Oxoglutarate <=> 3-(4-Hydroxyphenyl)pyruvate + L-Glutamate (R00734, EC 2.6.1.9). Catalysed by histidinol-phosphate aminotransferase: PAC1_00165, PAC1_06030.

Cysteine biosynthesis, methionine => cysteine (module M00609, partly present)
Step 1: L-Methionine => S-Adenosyl-L-methionine. Orthophosphate + Diphosphate + S-Adenosyl-L-methionine <=> ATP + L-Methionine + H2O (R00177, EC 2.5.1.6). Catalysed by S-adenosylmethionine synthetase: PAC1_06235.
Step 2: S-Adenosyl-L-methionine => S-Adenosyl-L-homocysteine. Reaction R10404. No gene is listed for this step.
Step 3: S-Adenosyl-L-homocysteine => S-Ribosyl-L-homocysteine. S-Adenosyl-L-homocysteine + H2O <=> S-Ribosyl-L-homocysteine + Adenine (R00194, EC 3.2.2.9). Catalysed by adenosylhomocysteine nucleosidase: PAC1_05720.
Step 4: S-Ribosyl-L-homocysteine => L-Homocysteine. S-Ribosyl-L-homocysteine <=> (S)-4,5-Dihydroxypentane-2,3-dione + L-Homocysteine (R01291, EC 4.4.1.21). Catalysed by S-ribosylhomocysteine lyase: PAC1_02295.
Step 5: L-Homocysteine => L-Cystathionine. Reaction R10305. No gene is listed for this step.
Step 6: L-Cystathionine => L-Cysteine. Reaction R01001. No gene is listed for this step.

Formaldehyde assimilation, ribulose monophosphate pathway (module M00345, partly present)
Step 1: D-Ribulose 5-phosphate + Formaldehyde <=> D-arabino-Hex-3-ulose 6-phosphate. Reaction R05338. No gene is listed for this step.
Step 2: D-arabino-Hex-3-ulose 6-phosphate <=> D-Fructose 6-phosphate. Reaction R05339. No gene is listed for this step.
Step 3: D-Fructose 6-phosphate <=> D-Fructose 1,6-bisphosphate. ATP + D-Fructose 6-phosphate <=> ADP + D-Fructose 1,6-bisphosphate (R00756, EC 2.7.1.11). Catalysed by 6-phosphofructokinase 1: PAC1_11555; 6-phosphofructokinase 2: PAC1_00775; ATP-dependent phosphofructokinase / diphosphate-dependent phosphofructokinase: PAC1_00465.
Step 4: D-Fructose 1,6-bisphosphate <=> D-Glyceraldehyde 3-phosphate. D-Fructose 1,6-bisphosphate <=> Glycerone phosphate + D-Glyceraldehyde 3-phosphate (R01068, EC 4.1.2.13). Catalysed by fructose-bisphosphate aldolase, class I: PAC1_10325; fructose-bisphosphate aldolase, class II: PAC1_10265.

Further reactions
  (R)-2-Methylmalate => 2-Methylmaleate. (R)-2-Methylmalate <=> 2-Methylmaleate + H2O (R03896, EC 4.2.1.35). Catalysed by 3-isopropylmalate/(R)-2-methylmalate dehydratase small subunit: PAC1_07150.
  2-Methylmaleate => D-erythro-3-Methylmalate. 2-Methylmaleate + H2O <=> D-erythro-3-Methylmalate (R03898, EC 4.2.1.35). Catalysed by 3-isopropylmalate/(R)-2-methylmalate dehydratase small subunit: PAC1_07150.
  Phenylpyruvate => L-Phenylalanine. L-Phenylalanine + 2-Oxoglutarate <=> Phenylpyruvate + L-Glutamate (R00694, EC 2.6.1.9). Catalysed by histidinol-phosphate aminotransferase: PAC1_00165, PAC1_06030.
  D-Ribose 5-phosphate => 5-Phospho-alpha-D-ribose 1-diphosphate. ATP + D-Ribose 5-phosphate <=> AMP + 5-Phospho-alpha-D-ribose 1-diphosphate (R01049, EC 2.7.6.1). Catalysed by ribose-phosphate pyrophosphokinase: PAC1_02750.
  alpha-Isopropylmalate => (2R,3S)-3-Isopropylmalate. (2R,3S)-3-Isopropylmalate <=> alpha-Isopropylmalate (R10170, EC 4.2.1.33). Catalysed by 3-isopropylmalate/(R)-2-methylmalate dehydratase small subunit: PAC1_07150.
  L-Glutamate => L-Glutamine. ATP + L-Glutamate + Ammonia <=> ADP + Orthophosphate + L-Glutamine (R00253, EC 6.3.1.2). Catalysed by glutamine synthetase: PAC1_03450, PAC1_03485.
  L-Glutamine => L-Glutamate. 2 L-Glutamate + NADP+ <=> L-Glutamine + 2-Oxoglutarate + NADPH + H+ (R00114, EC 1.4.1.13). Catalysed by glutamate synthase (NADPH) large chain: PAC1_05935; glutamate synthase (NADPH) small chain: PAC1_05940.
  Glycine <=> L-Serine. 5,10-Methylenetetrahydrofolate + Glycine + H2O <=> Tetrahydrofolate + L-Serine (R00945, EC 2.1.2.1). Catalysed by glycine hydroxymethyltransferase: PAC1_01890.
  L-Serine => Pyruvate. L-Serine <=> Pyruvate + Ammonia (R00220, EC 4.3.1.17). Catalysed by L-serine dehydratase: PAC1_02015.
  (S)-1-Pyrroline-5-carboxylate => L-Proline. L-Proline + NAD+ <=> (S)-1-Pyrroline-5-carboxylate + NADH + H+ (R01248, EC 1.5.1.2). Catalysed by pyrroline-5-carboxylate reductase: PAC1_01650.
  O-Phospho-L-serine => L-Cysteine. O-Phospho-L-serine + Hydrogen sulfide <=> L-Cysteine + Orthophosphate (R07274, EC 2.5.1.47). Catalysed by cysteine synthase: PAC1_05075.
  L-Histidinol => L-Histidine. L-Histidinol + 2 NAD+ + H2O <=> L-Histidine + 2 NADH + 2 H+ (R01158, EC 1.1.1.23). Catalysed by histidinol dehydrogenase: hisD.
  L-Leucine <=> 4-Methyl-2-oxopentanoate. L-Leucine + 2-Oxoglutarate <=> 4-Methyl-2-oxopentanoate + L-Glutamate (R01090, EC 2.6.1.42). Catalysed by branched-chain amino acid aminotransferase: PAC1_07185.

Modules complete in this genome
  Serine biosynthesis, glycerate-3P => serine (M00020)
  Cysteine biosynthesis, serine => cysteine (M00021)
  Histidine biosynthesis, PRPP => histidine (M00026)
  Ornithine biosynthesis, glutamate => ornithine (M00028)
  Citrate cycle, first carbon oxidation, oxaloacetate => 2-oxoglutarate (M00010)
  Glycolysis, core module involving three-carbon compounds (M00002)
  PRPP biosynthesis, ribose-5P => PRPP (M00005)
  Pentose phosphate pathway, non-oxidative phase, fructose-6P => ribose-5P (M00007)
  Proline biosynthesis, glutamate => proline (M00015)
  Lysine biosynthesis, succinyl-DAP pathway, aspartate => lysine (M00016)
  Threonine biosynthesis, aspartate => homoserine => threonine (M00018)
  Arginine biosynthesis, ornithine => arginine (M00844)
